filtered-Reactions.tbl (DriesClose/Validation-PaRMMoSaHN): NADH to cytochrome bd oxidase electron transfer II
Organism: an organism or community that the file does not name
3 reactions and 5 genes.

1. NADH:ubiquinone oxidoreductase (rxn06108_c0), EC 7.1.1.2, 1.6.5.3
   H+ + NADH + Q -> NAD + QH2  (cytosol)
   Genes: KDHFCO_01890 or KDHFCO_09010 or KDHFCO_09015

2. cytochrome oxidase bd (ubiquinol-8: 2 protons) (periplasm) (rxn08288_c0), EC 7.1.1.7, 1.10.3.14
   2 H+ [cytosol] + 0.5 O2 [cytosol] + Ubiquinol-8 [cytosol] -> H2O [cytosol] + 2 H+ [extracellular space] + Ubiquinone-8 [cytosol]
   Genes: KDHFCO_09640 and KDHFCO_09645

3. ubiquinol oxidase (rxn12494_c0), EC 7.1.1.7, 1.10.3.14
   4 H+ [cytosol] + O2 [cytosol] + 2 Ubiquinol-8 [cytosol] -> 2 H2O [cytosol] + 4 H+ [extracellular space] + 2 Ubiquinone-8 [cytosol]
   Genes: KDHFCO_09640 and KDHFCO_09645